Lipoic acid metabolism in Lactiplantibacillus plantarum WCFS1
Subsystem of model_Lplantarum_diamond_auto (BioSystemsUM/merlinv4_paper), a genome-scale metabolic model of Lactiplantibacillus plantarum WCFS1. It holds 5 reactions and 3 genes.

1. ATP + Octanoic acid + Lipoyl-carrier protein E2 <=> [Lipoyl-carrier protein E2]-N6-octanoyl-L-lysine + AMP + Diphosphate, EC 6.3.1.20
   ATP + Octanoic acid + Lipoyl-carrier protein E2 ⇌ Diphosphate + AMP + [Lipoyl-carrier protein E2]-N6-octanoyl-L-lysine  (inside)
   Genes: lp_2734 or lp_2643

2. [Glycine cleavage system H]-N6-octanoyl-L-lysine + Lipoyl-carrier protein E2 <=> Glycine cleavage system H + [Lipoyl-carrier protein E2]-N6-octanoyl-L-lysine, EC 2.3.1.204
   [Glycine cleavage system H]-N6-octanoyl-L-lysine + Lipoyl-carrier protein E2 ⇌ Glycine cleavage system H + [Lipoyl-carrier protein E2]-N6-octanoyl-L-lysine  (inside)
   Genes: lp_0477

3. ATP + (R)-Lipoate + Glycine cleavage system H <=> Lipoylprotein + AMP + Diphosphate, EC 6.3.1.20
   Glycine cleavage system H + ATP + (R)-Lipoate ⇌ Diphosphate + AMP + Lipoylprotein  (inside)
   Genes: lp_2734 or lp_2643

4. ATP + (R)-Lipoate <=> Diphosphate + Lipoyl-AMP, EC 6.3.1.20
   ATP + (R)-Lipoate ⇌ Diphosphate + Lipoyl-AMP  (inside)
   Genes: lp_2734 or lp_2643

5. ATP + (R)-Lipoate + Lipoyl-carrier protein E2 <=> Enzyme N6-(lipoyl)lysine + AMP + Diphosphate, EC 6.3.1.20
   ATP + Lipoyl-carrier protein E2 + (R)-Lipoate ⇌ Diphosphate + AMP + Enzyme N6-(lipoyl)lysine  (inside)
   Genes: lp_2734 or lp_2643

Genes: lp_2734, lp_2643, lp_0477